# Porphyrin metabolism - Psychrobacillus sp. L3
KEGG pathway psyl00860
Organism: Psychrobacillus sp. L3 (Prokaryotes > Bacteria > Bacilli > Psychrobacillus)
The steps and any description are KEGG's general ones. This genome's genes are matched to them by orthology.
Only part of this genome's gene assignments is listed here.
Class: Metabolism > Metabolism of cofactors and vitamins

Porphyrins are a group of chemical compounds with the backbone ring structure consisting of four linked pyrrole units. Metal complexes of porphyrins, as well as those of corrinoids with the one-carbon shorter ring structure, play important biological roles. They include iron-containing heme, magnesium-containing chlorophyll, nickel-containing coenzyme F430 and cobalt-containing cobamide (such as vitamin B12 coenzyme) as shown in this map.

Reactions:
L-Glutamyl-tRNA(Glu) => (S)-4-Amino-5-oxopentanoate. L-Glutamyl-tRNA(Glu) + NADPH + H+ <=> (S)-4-Amino-5-oxopentanoate + tRNA(Glu) + NADP+ (R04109, EC 1.2.1.70). Catalysed by glutamyl-tRNA reductase: hemA (ACEPXD_12030).
